Geraniol degradation in Salmonella enterica subsp enterica serovar Enteritidis str 648900 1 16
Subsystem of AGORA2 Salmonella enterica subsp enterica serovar Enteritidis str 648900 1 16, a genome-scale metabolic model of Salmonella enterica subsp enterica serovar Enteritidis str 648900 1 16, version 2.01. It holds 4 reactions and 9 genes.

1. geranyl-diphosphate diphosphate-lyase [(3R)-linalool-forming]
   Geranyl diphosphate + H2O <-> (3R)-Linalool + Diphosphate  (cytosol)
   Genes: WP_000424187.1 or SEEE0116_RS42735

2. geranial:NAD+ oxidoreductase
   H2O + NAD+ + trans-Citral <-> Geranic acid + 2 H+ + NADH  (cytosol)
   Genes: WP_001289141.1 or WP_000799940.1 or SEEE0116_RS41845

3. 3-hydroxy-5-methylhex-4-enoyl-CoA:NAD+ oxidoreductase
   3-Hydroxy-5-methylhex-4-enoyl-CoA + NAD+ <-> 5-Methyl-3-oxo-4-hexenoyl-CoA + H+ + NADH  (cytosol)
   Genes: SEEE0116_RS29300 or SEEE0116_RS34330

4. 3-hydroxy-3-(4-methylpent-3-en-1-yl)glutaryl-CoA acetate-lyase
   3-Hydroxy-3-(4-methylpent-3-en-1-yl)glutaryl-CoA <-> 7-Methyl-3-oxo-6-octenoyl-CoA + Acetate  (cytosol)
   Genes: SEEE0116_RS46735 or WP_001029665.1

Genes: WP_000424187.1, SEEE0116_RS42735, WP_001289141.1, WP_000799940.1, SEEE0116_RS41845, SEEE0116_RS29300, SEEE0116_RS34330, SEEE0116_RS46735, WP_001029665.1